One carbon pool by folate in Bacteroides stercoris
Subsystem of 46506.2062 (emmamglass/Bacterial_Pathogens_GENRE_Database), a genome-scale metabolic model of Bacteroides stercoris. It holds 17 reactions and 15 genes.
The model file names no subsystems; reactions are grouped by the subsystem or pathway that their identifiers have in BiGG, VMH, KEGG or MetaCyc, so a group may be only a fragment of its pathway.
Identifiers like bun:Bun01g_20810 are KEGG genes, often of other species, which seem to stand in for this genome's matching genes.

- H+ + 5-Formyltetrahydrofolate → H2O + 5-10-Methenyltetrahydrofolate in the cytosol. RXN-6321 (EC 2.1.2.10), encoded by bun:Bun01g_20810.
- H+ + 10-Formyltetrahydrofolate ⇌ 5-10-Methenyltetrahydrofolate + H2O in the cytosol. Methenyltetrahydrofolate Cyclohydrolase (EC 3.5.4.9), encoded by bun:Bun01g_31960.
- NADPH + 5-10-Methenyltetrahydrofolate ⇌ NADP + 5-10-Methylenetetrahydrofolate in the cytosol. Methylenetetrahydrofolate Dehydrogenase (Nadp+) (EC 1.5.1.5), encoded by bun:Bun01g_31960.
- NADH + H+ + 5-10-Methylenetetrahydrofolate ⇌ NAD + 5-Methyltetrahydrofolate in the cytosol. 5-Methyltetrahydrofolate:Nad+ Oxidoreductase (EC 1.5.1.20), encoded by bun:Bun01g_13490.
- NADPH + H+ + 5-10-Methylenetetrahydrofolate ⇌ NADP + 5-Methyltetrahydrofolate in the cytosol. 5,10-methylenetetrahydrofolate reductase (FADH)-(NADP) (EC 1.5.1.20), encoded by bun:Bun01g_13490.
- 2 H+ + Tetrahydrofolate + N-Formyl-GAR ⇌ H2O + 5-10-Methenyltetrahydrofolate + GAR in the cytosol. N2-Formyl-N1-(5-phospho-D-ribosyl)glycinamide formyltransferase (EC 2.1.2.2), encoded by bun:Bun01g_28480 or bth:BT_3360.
- 5-Formiminotetrahydrofolate + 2 H+ ⇌ NH3 + 5-10-Methenyltetrahydrofolate in the cytosol. 5-Formiminotetrahydrofolate ammonia-lyase (cyclizing) (EC 4.3.1.4), encoded by muc:MuYL_1012.
- ATP + 5-Formyltetrahydrofolate → ADP + Phosphate + 5-10-Methenyltetrahydrofolate in the cytosol. 5-Formyltetrahydrofolate Cyclo-Ligase (EC 6.3.3.2), encoded by bun:Bun01g_17170.
- L-Glutamate + 5-Formyltetrahydrofolate → N-Formyl-L-glutamate + H+ + Tetrahydrofolate in the cytosol. 5-Formyltetrahydrofolate:L-glutamate N-formiminotransferase (EC 2.1.2.5), encoded by muc:MuYL_1012 or bcel:BcellWH2_03451.
- 2 NADPH + 2 H+ + Folate ⇌ 2 NADP + Tetrahydrofolate in the cytosol. 5,6,7,8-Tetrahydrofolate:Nadp+ Oxidoreductase (EC 1.5.1.3), encoded by bun:Bun01g_37520 or stha:NCTC11429_03735.
- NADP + Tetrahydrofolate ⇌ NADPH + H+ + Dihydrofolate in the cytosol. 5,6,7,8-tetrahydrofolate:NADP+ oxidoreductase (EC 1.5.1.3), encoded by bun:Bun01g_37520 or stha:NCTC11429_03735.
- NAD + Dihydrofolate ⇌ NADH + H+ + Folate in the cytosol. Dihydrofolate:NAD+ oxidoreductase (EC 1.5.1.3), encoded by bun:Bun01g_37520 or stha:NCTC11429_03735.
- 2 NAD + Tetrahydrofolate ⇌ 2 NADH + 2 H+ + Folate in the cytosol. 5,6,7,8-Tetrahydrofolate:NAD+ oxidoreductase (EC 1.5.1.3), encoded by bun:Bun01g_37520 or stha:NCTC11429_03735.
- NADP + Dihydrofolate ⇌ NADPH + H+ + Folate in the cytosol. Dihydrofolate:NADP+ oxidoreductase (EC 1.5.1.3), encoded by bun:Bun01g_37520 or stha:NCTC11429_03735.
- NADH + H+ + Dihydrofolate ⇌ NAD + Tetrahydrofolate in the cytosol. 5,6,7,8-Tetrahydrofolate:NAD+ oxidoreductase (EC 1.5.1.3), encoded by bun:Bun01g_37520 or stha:NCTC11429_03735.
- 10-Formyltetrahydrofolate + L-Methionyl-tRNA ⇌ N-Formylmethionyl-tRNA + H+ + Tetrahydrofolate in the cytosol. 10-Formyltetrahydrofolate:L-methionyl-tRNA N-formyltransferase (EC 2.1.2.9), encoded by exm:U719_10860 or fmr:Fuma_05598 or srb:P148_SR1C001G0826 or bcel:BcellWH2_01733.
- ATP + Formate + Tetrahydrofolate ⇌ ADP + Phosphate + 10-Formyltetrahydrofolate in the cytosol. Formate--Tetrahydrofolate Ligase (EC 6.3.4.3), encoded by bhl:Bache_2476.

Genes: bun:Bun01g_37520, stha:NCTC11429_03735, exm:U719_10860, fmr:Fuma_05598, srb:P148_SR1C001G0826, bcel:BcellWH2_01733, bun:Bun01g_31960, bhl:Bache_2476, bun:Bun01g_20810, bun:Bun01g_28480, bth:BT_3360, bun:Bun01g_17170, muc:MuYL_1012, bcel:BcellWH2_03451, bun:Bun01g_13490